Biotin metabolism in Aeromonas schubertii
Subsystem of KBase model GCF_001447335.1, a genome-scale metabolic model of Aeromonas schubertii. It holds 3 reactions and 3 genes.
The model file names no subsystems; reactions are grouped by the subsystem or pathway that their identifiers have in BiGG, VMH, KEGG or MetaCyc, so a group may be only a fragment of its pathway.

1. 6-Carboxyhexanoyl-CoA:L-alanine C-carboxyhexanoyltransferase (decarboxylating) (rxn02297_c0), EC 2.3.1.47
   L-Alanine + H+ + Pimeloyl-CoA -> CoA + CO2 + 8-Amino-7-oxononanoate  (cytosol)
   Genes: WL1483_RS05910

2. S-Adenosyl-L-methionine:8-amino-7-oxononanoate aminotransferase (rxn02312_c0), EC 2.6.1.62
   S-Adenosyl-L-methionine + 8-Amino-7-oxononanoate <-> 7-8-Diaminononanoate + S-Adenosyl-4-methylthio-2-oxobutanoate  (cytosol)
   Genes: WL1483_RS05900

3. 7,8-Diaminononanoate:carbon-dioxide cyclo-ligase (rxn02277_c0), EC 6.3.3.3
   ATP + CO2 + 7-8-Diaminononanoate -> ADP + Phosphate + 3 H+ + Dethiobiotin  (cytosol)
   Genes: WL1483_RS05920

Genes: WL1483_RS05900, WL1483_RS05920, WL1483_RS05910